AGORA2 Streptococcus pneumoniae GA41301: Butanoate metabolism
Organism: Streptococcus pneumoniae GA41301
4 reactions and 6 genes.

1. acetolactate decarboxylase (ACLDC), EC 4.1.1.5
   (S)-2-Acetolactate + proton -> (R)-Acetoin + Carbon dioxide  (cytosol)
   Genes: SPAR68_RS10265

2. acetoin dehydrogenase complex (ACTNDH), EC 2.3.1.190
   (R)-Acetoin + Coenzyme A + Nicotinamide adenine dinucleotide <-> Acetaldehyde + Acetyl-CoA + proton + Nicotinamide adenine dinucleotide - reduced  (cytosol)
   Genes: SPAR68_RS08465 and SPAR68_RS08460 and SPAR68_RS08450 and SPAR68_RS08455

3. R R butanediol dehydrogenase (BTDD_RR), EC 1.1.1.4
   R R 2 3 Butanediol + Nicotinamide adenine dinucleotide <-> (R)-Acetoin + proton + Nicotinamide adenine dinucleotide - reduced  (cytosol)
   Genes: SPAR68_RS05850

4. (S,S)-Butane-2,3-diol:NAD+ oxidoreductase (SBTDOX), EC 1.1.1.76
   (S,S)-2,3-Butanediol + Nicotinamide adenine dinucleotide <-> (S)-Acetoin + proton + Nicotinamide adenine dinucleotide - reduced  (cytosol)
   Genes: SPAR68_RS05850

Genes: SPAR68_RS10265, SPAR68_RS08465, SPAR68_RS08460, SPAR68_RS08450, SPAR68_RS08455, SPAR68_RS05850